Cell Wall/Membrane/Envelope Metabolism in an organism or community that the file does not name
Subsystem of SRR9274983.asm1 (Gibbons-Lab/2021_microbiome_course_data), a genome-scale metabolic model of an organism or community that the file does not name. It holds 3 reactions and 2 genes.
The model file names no subsystems; reactions are grouped by the subsystem or pathway that their identifiers have in BiGG, VMH, KEGG or MetaCyc, so a group may be only a fragment of its pathway.

- N-Acetyl-D-glucosamine 1-phosphate + UTP + H+ -> Diphosphate + UDP-N-acetyl-D-glucosamine in the cytosol. UDP-N-acetylglucosamine diphosphorylase, encoded by k141_172_72.
- Phosphoenolpyruvate + UDP-N-acetyl-D-glucosamine -> Phosphate + UDP-N-acetyl-3-O-(1-carboxyvinyl)-D-glucosamine in the cytosol. UDP-N-acetylglucosamine 1-carboxyvinyltransferase, encoded by k141_116_24.
- Undecaprenyl-diphospho-N-acetylmuramoyl-L-alanyl-gamma-D-glutamyl-L-lysyl-D-alanyl-D-alanine + UDP-N-acetyl-D-glucosamine <-> Undecaprenyl-diphospho-N-acetylmuramoyl-(N-acetylglucosamine)-L-alanyl-gamma-D-glutamyl-L-lysyl-D-alanyl-D-alanine + UDP + H+ in the cytosol. UDP-N-acetylglucosamine-N-acetylmuramyl-(pentapeptide)pyrophosphoryl-undecaprenol N-acetylglucosamine transferase, no gene assigned.

Genes: k141_116_24, k141_172_72